CHCC5614 (Chrats-Melkonian/mi_cheese): Glycine and Serine Metabolism
Organism: an organism or community that the file does not name
9 reactions and 11 genes.
The model file names no subsystems; reactions are grouped by the subsystem or pathway that their identifiers have in BiGG, VMH, KEGG or MetaCyc, so a group may be only a fragment of its pathway.

1. D-serine dehydrogenase
   NADP+ + D-Serine <-> 2-Aminomalonate semialdehyde + H+ + NADPH  (cytosol)
   Genes: CHCC5614_ID_41_71

2. L-serine dehydrogenase, EC 1.1.1.276
   NADP+ + L-Serine <-> 2-Aminomalonate semialdehyde + H+ + NADPH  (cytosol)
   Genes: CHCC5614_ID_41_71 or CHCC5614_ID_72_11

3. Glycerate kinase, EC 2.7.1.31
   ATP + (R)-Glycerate -> D-Glycerate 2-phosphate + ADP + H+  (cytosol)
   Genes: CHCC5614_ID_24_18

4. Phosphoglycerate dehydrogenase, EC 1.1.1.95
   3-Phospho-D-glycerate + NAD+ -> 3-Phosphohydroxypyruvate + H+ + NADH  (cytosol)
   Genes: CHCC5614_ID_1_48

5. Phosphoserine transaminase, EC 2.6.1.52
   3-Phosphohydroxypyruvate + L-Glutamate -> 2-Oxoglutarate + O-Phospho-L-serine  (cytosol)
   Genes: CHCC5614_ID_1_49

6. Phosphoserine phosphatase (L-serine), EC 3.1.3.3
   H2O + O-Phospho-L-serine -> Phosphate + L-Serine  (cytosol)
   Genes: CHCC5614_ID_1_47 or CHCC5614_ID_37_15

7. Glycine hydroxymethyltransferase, reversible, EC 2.1.2.1
   L-Serine + 5,6,7,8-Tetrahydrofolate <-> Glycine + H2O + 5,10-Methylenetetrahydrofolate  (cytosol)
   Genes: CHCC5614_ID_1_51

8. L-serine deaminase, EC 4.3.1.19
   L-Serine -> Ammonium + Pyruvate  (cytosol)
   Genes: CHCC5614_ID_27_19 and CHCC5614_ID_27_20

9. L-threonine dehydrogenase, EC 1.1.1.103
   NAD+ + L-Threonine -> L-2-Amino-3-oxobutanoate + H+ + NADH  (cytosol)
   Genes: CHCC5614_ID_7_12